A KEGG organism pathway
Organism: Enterobacter sp. JJBC (Prokaryotes > Bacteria > Enterobacteria > Enterobacter)
The steps and any description are KEGG's general ones. This genome's genes are matched to them by orthology.
Only part of this genome's gene assignments is listed here.

## Reaction sequence 1 (genes listed for only part of it)
(1) D-Glucose 1-phosphate => dTDP-glucose. Reaction R02328.
(2) dTDP-glucose => dTDP-4-oxo-6-deoxy-D-glucose. dTDP-glucose <=> dTDP-4-oxo-6-deoxy-D-glucose + H2O (R06513, EC 4.2.1.46). Catalysed by dTDP-glucose 4,6-dehydratase: rfbB (RY075_14990).
(3) dTDP-4-oxo-6-deoxy-D-glucose => dTDP-4-dehydro-beta-L-rhamnose. Reaction R06514.
(4) dTDP-4-dehydro-beta-L-rhamnose => dTDP-L-rhamnose. dTDP-L-rhamnose + NADP+ <=> dTDP-4-dehydro-beta-L-rhamnose + NADPH + H+ (R02777, EC 1.1.1.133). Catalysed by dTDP-4-dehydrorhamnose reductase: rfbD (RY075_14985).

This pathway is Polyketide sugar unit biosynthesis - Enterobacter sp. JJBC.
KEGG pathway entj00523
Class: Metabolism > Metabolism of terpenoids and polyketides

## Modules complete in this genome
* dTDP-L-Rha biosynthesis, Glc-1P => dTDP-L-Rha (M00793)
